SRR9221915.asm1 (Gibbons-Lab/2021_microbiome_course_data): Butanoate metabolism
Organism: an organism or community that the file does not name
12 reactions and 6 genes.
The model file names no subsystems; reactions are grouped by the subsystem or pathway that their identifiers have in BiGG, VMH, KEGG or MetaCyc, so a group may be only a fragment of its pathway.

reaction | equation | compartment | EC | gene rule | PMID
ALCD4y: Alcohol dehydrogenase (butanol) NADP depnedent | Butanol + NADP+ => Butanal + H+ + NADPH | cytosol | 1.1.1.-, 1.1.1.1, 1.1.1.188, 1.1.1.2, 1.1.1.21 | k141_62_92 | -
BTS: Butanol synthase | Butanal + H+ + NADH <=> 1-Butanol + NAD+ | cytosol | 1.1.1.- | k141_62_92 | -
BTS_nadph: Butanol synthase (NADPH) | Butanal + H+ + NADPH => 1-Butanol + NADP+ | cytosol | 1.1.1.-, 1.1.1.1, 1.1.1.188, 1.1.1.2, 1.1.1.21 | k141_62_92 | -
HCO3E: HCO3 equilibration reaction | CO2 + H2O <=> H+ + Bicarbonate | cytosol | 4.2.1.1 | k141_62_75 (can also be spontaneous) | -
HMGL_2 | Hydroxymethylglutaryl CoA => Acetoacetate + Acetyl-CoA | cytosol | - | k141_54_475 | -
AAAN | Acetaldehyde + Acetyl-CoA + H+ + NADH <=> S-acetoin + CoA + NAD+ | cytosol | - | k141_47_54 | -
T2ECR | Crotonoyl-CoA + H+ + NADPH => Butanoyl-CoA + NADP+ | cytosol | - | k141_18_58 | -
BNOCA | Butanoyl-CoA + H+ + NADPH => Butanal + CoA + NADP+ | cytosol | - | k141_62_92 | -
BTCOARx: Butyryl-coA reductase (NADH) | Butanoyl-CoA + H+ + NADH => Butanal + CoA + NAD+ | cytosol | 1.2.1.10, 1.2.1.57, 1.2.1.87 | k141_62_92 | -
ACTD: Acetoin dehydrogenase | R Acetoin + NAD+ => Diacetyl + H+ + NADH | cytosol | 1.1.1.303 | - | -
ACTD_1 | Diacetyl + NADH + H+ => R Acetoin + NAD+ | cytosol | - | k141_54_123 | -
SAOR | Diacetyl + NADH + H+ => S-acetoin + NAD+ | cytosol | - | k141_54_123 | -